A KEGG organism pathway
Organism: Streptomyces sp. CFMR 7 (Prokaryotes > Bacteria > Actinomycetota > Streptomyces)
Derived from the reference map by orthology, which does not show that the pathway is active here.

Reaction sequence 1:
1) Chorismate => Anthranilate. Chorismate + Ammonia <=> Anthranilate + Pyruvate + H2O (R00985, EC 4.1.3.27). Catalysed by anthranilate synthase component I: ABE83_27785. Alternatively: Chorismate + L-Glutamine <=> Anthranilate + Pyruvate + L-Glutamate (R00986, EC 4.1.3.27). Catalysed by anthranilate synthase component I: ABE83_27785.
2) Anthranilate <=> N-(5-Phospho-D-ribosyl)anthranilate. N-(5-Phospho-D-ribosyl)anthranilate + Diphosphate <=> Anthranilate + 5-Phospho-alpha-D-ribose 1-diphosphate (R01073, EC 2.4.2.18). Catalysed by anthranilate phosphoribosyltransferase: ABE83_27270.
3) N-(5-Phospho-D-ribosyl)anthranilate <=> 1-(2-Carboxyphenylamino)-1-deoxy-D-ribulose 5-phosphate (R03509, EC 5.3.1.24). Catalysed by phosphoribosyl isomerase A: ABE83_27745.
4) 1-(2-Carboxyphenylamino)-1-deoxy-D-ribulose 5-phosphate <=> Indoleglycerol phosphate. 1-(2-Carboxyphenylamino)-1-deoxy-D-ribulose 5-phosphate <=> Indoleglycerol phosphate + CO2 + H2O (R03508, EC 4.1.1.48). Catalysed by indole-3-glycerol phosphate synthase: ABE83_27805.
5) Indoleglycerol phosphate <=> L-Tryptophan. L-Serine + Indoleglycerol phosphate <=> L-Tryptophan + D-Glyceraldehyde 3-phosphate + H2O (R02722, EC 4.2.1.20). Catalysed by tryptophan synthase alpha chain: ABE83_27815; tryptophan synthase beta chain: ABE83_27810.

Reaction sequence 2 (genes listed for only part of it):
1) Phosphoenolpyruvate + D-Erythrose 4-phosphate => 2-Dehydro-3-deoxy-D-arabino-heptonate 7-phosphate. Phosphoenolpyruvate + D-Erythrose 4-phosphate + H2O <=> 2-Dehydro-3-deoxy-D-arabino-heptonate 7-phosphate + Orthophosphate (R01826, EC 2.5.1.54). Catalysed by 3-deoxy-7-phosphoheptulonate synthase: ABE83_26405, ABE83_27395, ABE83_19200.
2) 2-Dehydro-3-deoxy-D-arabino-heptonate 7-phosphate => 3-Dehydroquinate. 2-Dehydro-3-deoxy-D-arabino-heptonate 7-phosphate <=> 3-Dehydroquinate + Orthophosphate (R03083, EC 4.2.3.4). Catalysed by 3-dehydroquinate synthase: ABE83_30615.
3) 3-Dehydroquinate <=> 3-Dehydroshikimate. 3-Dehydroquinate <=> 3-Dehydroshikimate + H2O (R03084, EC 4.2.1.10). Catalysed by 3-dehydroquinate dehydratase II: ABE83_30620.
4) 3-Dehydroshikimate <=> Shikimate. Reaction R02413. No gene is listed for this step.
5) Shikimate => Shikimate 3-phosphate. Reaction R02412. No gene is listed for this step.
6) Shikimate 3-phosphate <=> 5-O-(1-Carboxyvinyl)-3-phosphoshikimate. Phosphoenolpyruvate + Shikimate 3-phosphate <=> Orthophosphate + 5-O-(1-Carboxyvinyl)-3-phosphoshikimate (R03460, EC 2.5.1.19). Catalysed by 3-phosphoshikimate 1-carboxyvinyltransferase: ABE83_11395.
7) 5-O-(1-Carboxyvinyl)-3-phosphoshikimate => Chorismate. 5-O-(1-Carboxyvinyl)-3-phosphoshikimate <=> Chorismate + Orthophosphate (R01714, EC 4.2.3.5). Catalysed by chorismate synthase: ABE83_30610.

Reaction sequence 3:
1) Chorismate <=> Prephenate (R01715, EC 5.4.99.5). Catalysed by chorismate mutase: ABE83_27990; chorismate mutase: ABE83_13430; chorismate mutase: ABE83_29215.
2) Prephenate => Phenylpyruvate. Prephenate <=> Phenylpyruvate + H2O + CO2 (R01373, EC 4.2.1.51). Catalysed by prephenate dehydratase: ABE83_17900.
3) Phenylpyruvate <=> L-Phenylalanine. L-Phenylalanine + 2-Oxoglutarate <=> Phenylpyruvate + L-Glutamate (R00694, EC 2.6.1.1, 2.6.1.9). Catalysed by aspartate aminotransferase: ABE83_14045; histidinol-phosphate aminotransferase: ABE83_27725, ABE83_28680, ABE83_17990.

Reaction sequence 4:
1) Chorismate <=> Prephenate. Reaction R01715 (ABE83_27990, ABE83_13430, ABE83_29215), as in step 1 of reaction sequence 3.
2) Prephenate <=> 3-(4-Hydroxyphenyl)pyruvate. Prephenate + NAD+ <=> 3-(4-Hydroxyphenyl)pyruvate + CO2 + NADH + H+ (R01728, EC 1.3.1.12). Catalysed by prephenate dehydrogenase: ABE83_29220.
3) 3-(4-Hydroxyphenyl)pyruvate <=> L-Tyrosine. L-Tyrosine + 2-Oxoglutarate <=> 3-(4-Hydroxyphenyl)pyruvate + L-Glutamate (R00734, EC 2.6.1.1, 2.6.1.9). Catalysed by aspartate aminotransferase: ABE83_14045; histidinol-phosphate aminotransferase: ABE83_27725, ABE83_28680, ABE83_17990.

Further reactions:
* L-Arogenate => L-Phenylalanine. L-Arogenate <=> L-Phenylalanine + H2O + CO2 (R00691, EC 4.2.1.51). Catalysed by prephenate dehydratase: ABE83_17900.
* Indoleglycerol phosphate <=> Indole. Indoleglycerol phosphate <=> Indole + D-Glyceraldehyde 3-phosphate (R02340, EC 4.2.1.20). Catalysed by tryptophan synthase alpha chain: ABE83_27815; tryptophan synthase beta chain: ABE83_27810.
* Indole => L-Tryptophan. L-Serine + Indole <=> L-Tryptophan + H2O (R00674, EC 4.2.1.20). Catalysed by tryptophan synthase alpha chain: ABE83_27815; tryptophan synthase beta chain: ABE83_27810.

Name of this pathway: Phenylalanine, tyrosine and tryptophan biosynthesis - Streptomyces sp. CFMR 7
KEGG pathway scz00400
Class: Metabolism > Amino acid metabolism
